One subsystem of FNED7-bin-5 (celawson87/reverseEcology), a genome-scale metabolic model of an organism or community that the file does not name: 9 reactions and 10 genes.
The model file names no subsystems; reactions are grouped by the subsystem or pathway that their identifiers have in BiGG, VMH, KEGG or MetaCyc, so a group may be only a fragment of its pathway.

1. dimethyallyl diphosphate:NADP+ oxidoreductase, EC 1.17.1.2
   NADPH + H+ + 1-Hydroxy-2-methyl-2-butenyl 4-diphosphate => H2O + NADP + DMAPP  (cytosol)
   Genes: FNED7-bin-5_CDS_1455 or FNED7-bin-5_CDS_1242

2. 1-Deoxy-D-xylulose-5-phosphate isomeroreductase, EC 1.1.1.267
   NADP + 2-C-methyl-D-erythritol4-phosphate <=> NADPH + H+ + 1-deoxy-D-xylulose5-phosphate  (cytosol)
   Genes: FNED7-bin-5_CDS_1937 or FNED7-bin-5_CDS_1753

3. ATP 4 Cytidine 5 diphospho 2 C methyl D erythritol 2 phosphotransferase, EC 2.7.1.148
   ATP + 4--cytidine5-diphospho-2-C-methyl-D-erythritol <=> ADP + H+ + 2-phospho-4--cytidine5-diphospho-2-C-methyl-D-erythritol  (cytosol)
   Genes: FNED7-bin-5_CDS_2387

4. 1-hydroxy-2-methyl-2-(E)-butenyl 4-diphosphate reductase (dmpp), EC 1.17.1.2
   NADH + H+ + 1-Hydroxy-2-methyl-2-butenyl 4-diphosphate => H2O + NAD + DMAPP  (cytosol)
   Genes: FNED7-bin-5_CDS_1455 or FNED7-bin-5_CDS_1242

5. ATP:(R)-mevalonate 5-phosphotransferase, EC 2.7.1.36
   ATP + Mevalonic acid <=> ADP + H+ + 5-phosphomevalonate  (cytosol)
   Genes: FNED7-bin-5_CDS_2318 or FNED7-bin-5_CDS_2243

6. isopentenyl diphosphate NAD oxidoreductase, EC 1.17.1.2
   NADH + H+ + 1-Hydroxy-2-methyl-2-butenyl 4-diphosphate => H2O + NAD + Isopentenyldiphosphate  (cytosol)
   Genes: FNED7-bin-5_CDS_1242 or FNED7-bin-5_CDS_1455

7. trans trans Farnesyl diphosphate isopentenyl diphosphate farnesyltranstransferase, EC 2.5.1.29
   Isopentenyldiphosphate + Farnesyldiphosphate => PPi + H+ + Geranylgeranyl diphosphate  (cytosol)
   Genes: (FNED7-bin-5_CDS_1724 or FNED7-bin-5_CDS_2154) or FNED7-bin-5_CDS_1289

8. Geranyl-diphosphate:isopentenyl-diphosphate geranyltrans-transferase, EC 2.5.1.10
   Isopentenyldiphosphate + Geranyldiphosphate => PPi + H+ + Farnesyldiphosphate  (cytosol)
   Genes: FNED7-bin-5_CDS_2154 or FNED7-bin-5_CDS_1724

9. isopentenyl-diphosphate:NAD(P)+ oxidoreductase, EC 1.17.1.2
   NADPH + H+ + 1-Hydroxy-2-methyl-2-butenyl 4-diphosphate => H2O + NADP + Isopentenyldiphosphate  (cytosol)
   Genes: FNED7-bin-5_CDS_1455 or FNED7-bin-5_CDS_1242

Genes: FNED7-bin-5_CDS_1455, FNED7-bin-5_CDS_1242, FNED7-bin-5_CDS_1724, FNED7-bin-5_CDS_2154, FNED7-bin-5_CDS_1289, FNED7-bin-5_CDS_1937, FNED7-bin-5_CDS_1753, FNED7-bin-5_CDS_2387, FNED7-bin-5_CDS_2318, FNED7-bin-5_CDS_2243

Subsystem: Terpenoid backbone biosynthesis